One subsystem of AGORA2 Escherichia coli PA22, a genome-scale metabolic model of Escherichia coli PA22, version 2.01: 10 reactions and 12 genes.

1. Alanine Racemase, EC 5.1.1.1
   L-alanine <-> D-alanine  (cytosol)
   Genes: 1005497.3.1745.peg or 1005497.3.5398.peg
   Rhea 20252; KEGG R00401; MetaNetX MNXR95693

2. D-alanine--D-alanine ligase (EC 6.3.2.4)
   2 D-alanine + ATP -> ADP + D-Alanyl-D-alanine + H+ + phosphate  (cytosol)
   MetaNetX MNXR614

3. D-Amino acid dehydrogenase, EC 1.4.99.1
   D-alanine + FAD + H2O -> FADH2 + Ammonium + Pyruvate  (cytosol)
   Genes: ECPA22_RS17350
   MetaNetX MNXR82105

4. Argininosuccinate Lyase, EC 4.3.2.1
   N(omega)-(L-Arginino)succinate <-> L-arginine + Fumarate  (cytosol)
   Genes: 1005497.3.1664_25.peg or 1005497.3.5107_26.peg
   Rhea 24023; KEGG R01086; MetaNetX MNXR95948

5. Argininosuccinate Synthase, EC 6.3.4.5
   L-aspartate + ATP + L-citrulline -> AMP + N(omega)-(L-Arginino)succinate + H+ + Diphosphate  (cytosol)
   Genes: 1005497.3.4349_23.peg
   Rhea 10935; KEGG R01954; MetaNetX MNXR95949

6. Asparagine Synthase (Glutamine-Hydrolysing), EC 6.3.5.4
   L-aspartate + ATP + L-glutamine + H2O -> AMP + L-asparagine + L-glutamate + H+ + Diphosphate  (cytosol)
   Genes: 1005497.3.936_11.peg
   Rhea 12231; KEGG R00578; MetaNetX MNXR96059

7. L-Asparagine Amidohydrolase / Cyanoamino Acid Metabolism / Nitrogen Metabolism Ec:3.5.1.1 Ec:3.5.1.38
   L-asparagine + H2O -> L-aspartate + Ammonium  (cytosol)
   Genes: 1005497.3.2502_16.peg or 1005497.3.4115_15.peg
   MetaNetX MNXR81754

8. asparagine synthetase, EC 6.3.1.1
   L-aspartate + ATP + Ammonium -> AMP + L-asparagine + H+ + Diphosphate  (cytosol)
   Genes: 1005497.3.5069.peg
   MetaNetX MNXR81756

9. L-aspartase, EC 4.3.1.1
   L-aspartate -> Fumarate + Ammonium  (cytosol)
   Genes: ECPA22_RS00410
   Rhea 16604; KEGG R00490; MetaNetX MNXR96099

10. Aspartate Transaminase, EC 2.6.1.1
   2-Oxoglutarate + L-aspartate <-> L-glutamate + Oxaloacetate  (cytosol)
   Genes: 1005497.3.1149.peg
   Rhea 21827; KEGG R00355; MetaNetX MNXR96079

Genes: 1005497.3.1745.peg, 1005497.3.5398.peg, 1005497.3.1664_25.peg, 1005497.3.5107_26.peg, 1005497.3.4349_23.peg, 1005497.3.936_11.peg, 1005497.3.5069.peg, ECPA22_RS00410, 1005497.3.1149.peg, ECPA22_RS17350, 1005497.3.2502_16.peg, 1005497.3.4115_15.peg

Subsystem: Alanine and aspartate metabolism